# Vitamin B6 metabolism - Massilia sp. NR 4-1
KEGG pathway mnr00750
Organism: Massilia sp. NR 4-1 (Prokaryotes > Bacteria > Betaproteobacteria > Massilia)
Derived from the reference map by orthology, which does not show that the pathway is active here.
Class: Metabolism > Metabolism of cofactors and vitamins

## Pyridoxal phosphate biosynthesis, erythrose-4P => pyridoxal-P (module M00124, partly present)
(1) D-Erythrose 4-phosphate <=> 4-Phospho-D-erythronate. Reaction R01825. No gene is listed for this step.
(2) 4-Phospho-D-erythronate <=> 2-Oxo-3-hydroxy-4-phosphobutanoate. Reaction R04210. No gene is listed for this step.
(3) 2-Oxo-3-hydroxy-4-phosphobutanoate <=> O-Phospho-4-hydroxy-L-threonine. O-Phospho-4-hydroxy-L-threonine + 2-Oxoglutarate <=> 2-Oxo-3-hydroxy-4-phosphobutanoate + L-Glutamate (R05085, EC 2.6.1.52). Catalysed by phosphoserine aminotransferase: ACZ75_12095.
(4) O-Phospho-4-hydroxy-L-threonine => 2-Amino-3-oxo-4-phosphonooxybutyrate. O-Phospho-4-hydroxy-L-threonine + NAD+ <=> 2-Amino-3-oxo-4-phosphonooxybutyrate + NADH + H+ (R05681, EC 1.1.1.262). Catalysed by 4-hydroxythreonine-4-phosphate dehydrogenase: pdxA (ACZ75_21425).
(5) 2-Amino-3-oxo-4-phosphonooxybutyrate => 3-Amino-2-oxopropyl phosphate. 2-Amino-3-oxo-4-phosphonooxybutyrate <=> 3-Amino-2-oxopropyl phosphate + CO2 (R07406, EC 1.1.1.262). Catalysed by 4-hydroxythreonine-4-phosphate dehydrogenase: pdxA.
(6) 3-Amino-2-oxopropyl phosphate => Pyridoxine phosphate. 3-Amino-2-oxopropyl phosphate + 1-Deoxy-D-xylulose 5-phosphate <=> Pyridoxine phosphate + Orthophosphate + 2 H2O (R05838, EC 2.6.99.2). Catalysed by pyridoxine 5-phosphate synthase: ACZ75_01750.
(7) Pyridoxine phosphate => Pyridoxal phosphate. Pyridoxine phosphate + Oxygen <=> Hydrogen peroxide + Pyridoxal phosphate (R00278, EC 1.4.3.5). Catalysed by pyridoxamine 5'-phosphate oxidase: ACZ75_22150.

## Further reactions
- O-Phospho-4-hydroxy-L-threonine => 4-Hydroxy-L-threonine. O-Phospho-4-hydroxy-L-threonine + H2O <=> 4-Hydroxy-L-threonine + Orthophosphate (R05086, EC 4.2.3.1). Catalysed by threonine synthase: ACZ75_06205.
- Pyridoxine <=> Pyridoxal. Pyridoxine + Oxygen <=> Pyridoxal + Hydrogen peroxide (R01711, EC 1.4.3.5). Catalysed by pyridoxamine 5'-phosphate oxidase: ACZ75_22150.
- Pyridoxamine phosphate => Pyridoxal phosphate. Pyridoxamine phosphate + H2O + Oxygen <=> Pyridoxal phosphate + Ammonia + Hydrogen peroxide (R00277, EC 1.4.3.5). Catalysed by pyridoxamine 5'-phosphate oxidase: ACZ75_22150.
- Pyridoxamine <=> Pyridoxal. Pyridoxamine + H2O + Oxygen <=> Pyridoxal + Ammonia + Hydrogen peroxide (R01710, EC 1.4.3.5). Catalysed by pyridoxamine 5'-phosphate oxidase: ACZ75_22150.
